Path2Models BMID000000140661: Toluene degradation
Organism: Acinetobacter baumannii (strain SDF)
9 reactions and 8 genes.
The model assigns no subsystems; reactions are grouped by the KEGG pathway of their KEGG reaction, so a group may be only a fragment of its pathway. Arrows are two-way because the pipeline did not curate directions.

1. R07665, EC 1.14.13.-
   H2O + 3-hydroxybenzyl alcohol + NAD(+) <-> H(+) + NADH(2-) + 3-phenylphenol + dioxygen  (intracellular)
   Genes: ABSDF0450 or ABSDF1417

2. Toluene,NADPH:oxogen oxidoreductase (3-hydroxylating), EC 1.14.13.-
   H2O + 3-phenylphenol + NADP(+) <-> H(+) + dioxygen + NADPH + toluene  (intracellular)
   Genes: ABSDF0911

3. R07663, EC 1.14.13.-
   dioxygen + toluene-4-sulfonate <-> sulfate + 4-methylphenol  (intracellular)
   Genes: ABSDF0450 or ABSDF1417

4. 4-Methylcatechol:oxygen 1,2-oxidoreductase(decyclizing), EC 1.13.11.1
   2 H(+) + 3-methyl-cis,cis-muconate <-> dioxygen + 4-methylcatechol  (intracellular)
   Genes: ABSDF1996

5. 4-Methylmuconolactone lyase (decyclizing), EC 5.5.1.1, 5.5.1.7
   H(+) + 3-methyl-cis,cis-muconate <-> 4-carboxylatomethyl-4-methylbut-2-en-1,4-olide(1-)  (intracellular)
   Genes: ABSDF1994

6. muconate cycloisomerase, EC 5.5.1.1
   H(+) + 3-methyl-cis,cis-muconate <-> 4-carboxylatomethyl-3-methylbut-2-en-1,4-olide(1-)  (intracellular)
   Genes: ABSDF1994

7. 3-methyl-5-oxo-2,5-dihydrofuran-2-acetate delta3-delat2-isomerase, EC 5.3.3.-, 5.3.3.4, 5.5.1.-
   4-carboxylatomethyl-3-methylbut-2-en-1,4-olide(1-) <-> 4-methyl-3-oxoadipate-enol-lactone  (intracellular)
   Genes: MetaCyc_GCL9_2943_MONOMER

8. R09226, EC 3.1.1.-, 3.1.1.24
   H2O + 4-methyl-3-oxoadipate-enol-lactone <-> H(+) + 4-methyl-3-oxoadipate  (intracellular)
   Genes: MetaCyc_GCL9_3392_MONOMER

9. R05599, EC 4.2.1.-
   H2O + (E)-2-benzylidenesuccinyl-CoA(5-) <-> 2-carboxymethyl-3-hydroxyphenylpropionyl-CoA  (intracellular)
   Genes: MetaCyc_GCL9_2474_MONOMER

Genes: ABSDF0450, ABSDF1417, ABSDF1994, ABSDF1996, ABSDF0911, MetaCyc_GCL9_2474_MONOMER, MetaCyc_GCL9_2943_MONOMER, MetaCyc_GCL9_3392_MONOMER